One subsystem of Achromobacter xylosoxidans GCA_001298935.1 (cristalzucsd/Achromobacter_xylosoxidans), a genome-scale metabolic model of Achromobacter xylosoxidans: 8 reactions and 11 genes.
The model file names no subsystems; reactions are grouped by the subsystem or pathway that their identifiers have in BiGG, VMH, KEGG or MetaCyc, so a group may be only a fragment of its pathway.

reaction | equation | compartment | EC | gene rule | PMID
Isocitrate lyase | Isocitrate -> Glyoxylate + Succinate | cytoplasm | 4.1.3.1 | G_CUJ70611__46__1 | -
Malate synthase | Acetyl-CoA + Glyoxylate + H2O -> H+ + L-Malate + CoA | cytoplasm | 2.3.3.9 | G_CUJ38868__46__1 | -
Malic enzyme (NAD) | NAD+ + L-Malate -> Pyruvate + NADH + CO2 | cytoplasm | 1.1.1.38, 1.1.1.39 | G_CUI33685__46__1 | -
Malic enzyme (NADP) | L-Malate + NADP+ -> NADPH + Pyruvate + CO2 | cytoplasm | 1.1.1.40 | G_CUI33406__46__1 or G_CUJ45533__46__1 or G_CUI81248__46__1 | -
Inorganic triphosphatase | Inorganic triphosphate + H2O -> H+ + Phosphate + Diphosphate | cytoplasm | 3.6.1.25 | G_CUJ42596__46__1 or G_CUI71987__46__1 | -
Inorganic diphosphatase | Diphosphate + H2O -> H+ + 2 Phosphate | cytoplasm | 3.6.1.1 | G_CUI28134__46__1 | -
Phosphoenolpyruvate carboxykinase | ATP + Oxaloacetate -> Phosphoenolpyruvate + ADP + CO2 | cytoplasm | 4.1.1.49 | G_CUJ23982__46__1 | -
Phosphoenolpyruvate carboxylase | Phosphoenolpyruvate + H2O + CO2 -> H+ + Phosphate + Oxaloacetate | cytoplasm | 4.1.1.31 | G_CUJ31533__46__1 | -

Genes: G_CUJ23982__46__1, G_CUI33685__46__1, G_CUJ70611__46__1, G_CUJ31533__46__1, G_CUJ38868__46__1, G_CUI33406__46__1, G_CUJ45533__46__1, G_CUI81248__46__1, G_CUJ42596__46__1, G_CUI71987__46__1, G_CUI28134__46__1

Subsystem: Anaplerotic Reactions